Phenylalanine metabolism in Lactobacillus sp. HMSC078F07
Subsystem of Lactobacillus sp. HMSC078F07 (Tjmoutinho/Lactobacillus), a genome-scale metabolic model of Lactobacillus sp. HMSC078F07. It holds 3 reactions and 6 genes.
The model file names no subsystems; reactions are grouped by the subsystem or pathway that their identifiers have in BiGG, VMH, KEGG or MetaCyc, so a group may be only a fragment of its pathway.

1. 2-phenylacetamide amidohydrolase, EC 3.5.1.4
   H2O + H+ + 2-Phenylacetamide ⇌ NH3 + PACT  (cytosol)
   Genes: 1715181_._3_._peg_._1212

2. acetaldehyde:NAD+ oxidoreductase (CoA-acetylating), EC 1.2.1.10
   NAD + CoA + Acetaldehyde ⇌ NADH + Acetyl-CoA + H+  (cytosol)
   Genes: 1715181_._3_._peg_._2802

3. L-Phenylalanine:2-oxoglutarate aminotransferase, EC 2.6.1.1, 2.6.1.5, 2.6.1.57
   2-Oxoglutarate + L-Phenylalanine ⇌ L-Glutamate + Phenylpyruvate  (cytosol)
   Genes: (1715181_._3_._peg_._2949 or 1715181_._3_._peg_._835) or (1715181_._3_._peg_._2226 or 1715181_._3_._peg_._2237)